Cardiolipin Biosynthesis CL(16:0/18:0/18:3(6Z,9Z,12Z)/18:3(6Z,9Z,12Z)) (SMP0083595, PW084613)

Organism: Caenorhabditis elegans
Category: Metabolic

Summary:
Cardiolipin (CL) is an important component of the inner mitochondrial membrane where it constitutes about 20% of the total lipid composition. It is essential for the optimal function of numerous enzymes that are involved in mitochondrial energy metabolism (Wikipedia). Cardiolipin biosynthesis occurs mainly in the mitochondria, but there also exists an alternative synthesis route for CDP-diacylglycerol that takes place in the endoplasmic reticulum. This second route may supplement this pathway. All membrane-localized enzymes are coloured dark green in the image. First, dihydroxyacetone phosphate (or glycerone phosphate) from glycolysis is used by the cytosolic enzyme glycerol-3-phosphate dehydrogenase [NAD(+)] to synthesize sn-glycerol 3-phosphate. Second, the mitochondrial outer membrane enzyme glycerol-3-phosphate acyltransferase esterifies an acyl-group to the sn-1 position of sn-glycerol 3-phosphate to form 1-acyl-sn-glycerol 3-phosphate (lysophosphatidic acid or LPA). Third, the enzyme 1-acyl-sn-glycerol-3-phosphate acyltransferase converts LPA into phosphatidic acid (PA or 1,2-diacyl-sn-glycerol 3-phosphate) by esterifying an acyl-group to the sn-2 position of the glycerol backbone. PA is then transferred to the inner mitochondrial membrane to continue cardiolipin synthesis. Fourth, magnesium-dependent phosphatidate cytidylyltransferase catalyzes the conversion of PA into CDP-diacylglycerol. Fifth, CDP-diacylglycerol--glycerol-3-phosphate 3-phosphatidyltransferase synthesizes phosphatidylglycerophosphate (PGP). Sixth, phosphatidylglycerophosphatase and protein-tyrosine phosphatase dephosphorylates PGP to form phosphatidylglycerol (PG). Last, cardiolipin synthase catalyzes the synthesis of cardiolipin by transferring a phosphatidyl group from a second CDP-diacylglycerol to PG.

Proteins:
Probable glycerol-3-phosphate dehydrogenase 2 (gpdh-2, P34517); Probable cardiolipin synthase (CMP-forming) (crls-1, O01916); Uncharacterized protein (F13D11.3, Q19388); CDP-diacylglycerol--glycerol-3-phosphate 3-phosphatidyltransferase (pgs-1, Q9BL79); Phosphatidate cytidylyltransferase (cdgs-1, P53439); Putative 1-acyl-sn-glycerol-3-phosphate acyltransferase acl-1 (acl-1, Q93841); Probable glycerol-3-phosphate acyltransferase, mitochondrial (acl-6, Q22949)

Metabolites:
CDP-DG(16:0/18:0); CDP-DG(18:3(6Z,9Z,12Z)/18:3(6Z,9Z,12Z)); CL(16:0/18:0/18:3(6Z,9Z,12Z)/18:3(6Z,9Z,12Z)); Coenzyme A; Cytidine monophosphate; Cytidine triphosphate; Dihydroxyacetone phosphate; Glycerol 3-phosphate; Hydrogen Ion; LPA(16:0/0:0); NAD; NADH; PA(16:0/18:0); PG(16:0/18:0); PGP(16:0/18:0); Palmityl-CoA; Phosphate; Pyrophosphate; Stearoyl-CoA; Water

Steps:
1. NADH + Dihydroxyacetone phosphate + Hydrogen Ion => NAD + Glycerol 3-phosphate; catalysed by Glycerol-3-phosphate dehydrogenase [NAD(+)], cytoplasmic (gpdh-2)
2. Palmityl-CoA + Glycerol 3-phosphate => Coenzyme A + LPA(16:0/0:0); catalysed by Probable glycerol-3-phosphate acyltransferase, mitochondrial (acl-6)
3. Stearoyl-CoA + LPA(16:0/0:0) => Coenzyme A + PA(16:0/18:0); catalysed by Putative 1-acyl-sn-glycerol-3-phosphate acyltransferase acl-1 (acl-1)
4. Transport: PA(16:0/18:0) [Mitochondrial Outer Membrane] => PA(16:0/18:0) [Mitochondrial Inner Membrane]
5. Cytidine triphosphate + PA(16:0/18:0) => CDP-DG(16:0/18:0) + Pyrophosphate; catalysed by Phosphatidate cytidylyltransferase (cdgs-1); EC 2.7.7.41
6. CDP-DG(16:0/18:0) + Glycerol 3-phosphate => Cytidine monophosphate + PGP(16:0/18:0); catalysed by CDP-diacylglycerol--glycerol-3-phosphate 3-phosphatidyltransferase (pgs-1); EC 2.7.8.5
7. Water + PGP(16:0/18:0) => PG(16:0/18:0) + Phosphate; catalysed by Uncharacterized protein (F13D11.3)
8. CDP-DG(18:3(6Z,9Z,12Z)/18:3(6Z,9Z,12Z)) + PG(16:0/18:0) => Cytidine monophosphate + CL(16:0/18:0/18:3(6Z,9Z,12Z)/18:3(6Z,9Z,12Z)); catalysed by Probable cardiolipin synthase (CMP-forming) (crls-1)

Linked pathways:
Glycolysis via Dihydroxyacetone phosphate

References:
PMID 22409430, PMID 28978773, PMID 26121959